One subsystem of lane122s000523_bin.1.p (franciscozorrilla/soil_auxo), a genome-scale metabolic model of an organism or community that the file does not name: 7 reactions and 4 genes.
The model file names no subsystems; reactions are grouped by the subsystem or pathway that their identifiers have in BiGG, VMH, KEGG or MetaCyc, so a group may be only a fragment of its pathway.

- Benzoate + H+ + NADH + O2 → Cis-1,2-Dihydroxycyclohexa-3,5-diene-1-carboxylate + NAD+ in the cytosol. Benzoate 1,2-dioxygenase (EC 1.14.12.10), no gene assigned. Rhea 12633, 12634; KEGG R05621; MetaNetX MNXR96359.
- Cis-1,2-Dihydroxycyclohexa-3,5-diene-1-carboxylate + NAD+ → Catechol + CO2 + NADH in the cytosol. 1,2-dihydrodihydroxybenzoate dehydrogenase (EC 1.3.1.25), encoded by NODE_4_length_342622_cov_117_490184_113. Rhea 11560, 11561; KEGG R00813; MetaNetX MNXR96366.
- Catechol + O2 → Cis,cis-Muconate + 2 H+ in the cytosol. Catechol 1,2-dioxygenase; (EC 1.13.11.1), encoded by NODE_4_length_342622_cov_117_490184_114. Rhea 23852, 23853; KEGG R00817; MetaNetX MNXR96458.
- Cis,cis-Muconate + H+ ⇌ Mucolactone in the cytosol. Muconate cycloisomerase (EC 5.5.1.1), no gene assigned. Rhea 10640, 10641; KEGG R03959; MetaNetX MNXR101764.
- Mucolactone ⇌ 5-Oxo-4,5-dihydrofuran-2-acetate in the cytosol. Mucolactone isomerase (EC 5.3.3.4), encoded by NODE_4_length_342622_cov_117_490184_115. Rhea 31123, 31124; KEGG R04260; MetaNetX MNXR101766.
- 5-Oxo-4,5-dihydrofuran-2-acetate + H2O → 3-Oxoadipate + H+ in the cytosol. 3-oxoadipate enol-lactone hydrolase (EC 3.1.1.24), encoded by NODE_4_length_342622_cov_117_490184_118. Rhea 10184, 10185; KEGG R02991; MetaNetX MNXR102247.
- 3-Oxoadipate + Succinyl-CoA → 3-Oxoadipyl-CoA + Succinate in the cytosol. 3-oxoadipate CoA-transferase (EC 2.8.3.6), no gene assigned. Rhea 12048, 12049; KEGG R02990; MetaNetX MNXR94940.

Genes: NODE_4_length_342622_cov_117_490184_113, NODE_4_length_342622_cov_117_490184_114, NODE_4_length_342622_cov_117_490184_115, NODE_4_length_342622_cov_117_490184_118

Subsystem: Aromatic Compounds Degradation, B Ketoadipate pathway